GDP-mannose biosynthesis in Pseudomonas putida KT2440
Subsystem of Generated from BioCyc Pathway/Genome Database (SystemsBioinformatics/pub-data), a genome-scale metabolic model of Pseudomonas putida KT2440. It holds 4 reactions and 3 genes.

- alpha-D-mannopyranose 6-phosphate → alpha-D-mannose 1-phosphate in the CCO-CYTOSOL. PHOSMANMUT-RXN-MANNOSE-1P//MANNOSE-6P.23. (EC 5.4.2.8), encoded by (PP_1777) or (PP_5288). BIOCYC: PHOSMANMUT-RXN
- alpha-D-mannose 1-phosphate + GTP + H+ → GDP-alpha-D-mannose + diphosphate in the CCO-CYTOSOL. 2.7.7.13-RXN, encoded by PP_1277. BIOCYC: 2.7.7.13-RXN
- beta-D-mannopyranose 6-phosphate → alpha-D-mannose 1-phosphate in the CCO-CYTOSOL. PHOSMANMUT-RXN-MANNOSE-1P//CPD-15711.22. (EC 5.4.2.8), encoded by (PP_1777) or (PP_5288). BIOCYC: PHOSMANMUT-RXN
- D-mannopyranose 6-phosphate → alpha-D-mannose 1-phosphate in the CCO-CYTOSOL. D-Mannose 6-phosphate 1,6-phosphomutase (EC 5.4.2.8), encoded by (PP_1777) or (PP_5288). BIOCYC: PHOSMANMUT-RXN